One subsystem of SRR9220156.asm1 (Gibbons-Lab/2021_microbiome_course_data), a genome-scale metabolic model of an organism or community that the file does not name: 7 reactions and 15 genes.
The model file names no subsystems; reactions are grouped by the subsystem or pathway that their identifiers have in BiGG, VMH, KEGG or MetaCyc, so a group may be only a fragment of its pathway.

1. Cytochrome-c oxidase (2 protons translocated) periplasm, EC 1.9.3.1
   2 Ferrocytochrome C [cytosol] + 4 H+ [cytosol] + 0.5 O2 [cytosol] => 2 Ferricytochrome c [cytosol] + H2O [cytosol] + 2 H+ [periplasm]
   Genes: k141_108_13 and k141_108_14

2. Cytochrome b Cytochrome c electron transfer
   Ferricytochrome c + Ferrocytochrome c C42H53FeN8O6S2 <=> Ferricytochrome b + Ferrocytochrome C  (cytosol)
   Genes: k141_167_2

3. Cytochrome b Menaquinone oxidoreductase
   2 Ferricytochrome b [cytosol] + Menaquinol 8 [cytosol] => 2 Ferrocytochrome c C42H53FeN8O6S2 [cytosol] + 2 H+ [periplasm] + Menaquinone 8 [cytosol]
   Genes: k141_213_26

4. Menaquinone:FAD oxidoreductase
   FADH2 + Menaquinone 8 => FAD + Menaquinol 8  (cytosol)
   Genes: k141_285_69 or k141_72_2 or k141_72_3

5. Menaquinone cytochrome oxidoreductase (periplasmic) 3 proton translocated / 2e-
   2 Ferricytochrome c [cytosol] + H+ [cytosol] + Menaquinol 8 [cytosol] => 2 Ferrocytochrome C [cytosol] + 3 H+ [periplasm] + Menaquinone 8 [cytosol]
   Genes: k141_242_8

6. Formate Dehydrogenase (menaquinone-8) (periplasm) 2 protons, EC 1.2.2.1
   Formate [periplasm] + 3 H+ [cytosol] + Menaquinone 8 [cytosol] => CO2 [periplasm] + 2 H+ [periplasm] + Menaquinol 8 [cytosol]
   Genes: k141_168_4 and k141_168_5

7. Hydrogenase (menaquinone8: 2 protons)
   Hydrogen [cytosol] + 2 H+ [cytosol] + Menaquinone 8 [cytosol] => 2 H+ [extracellular space] + Menaquinol 8 [cytosol]
   Genes: k141_128_9 and k141_207_155 and k141_59_18 and k141_59_36 and k141_59_37

Subsystem: Energy Metabolism